Pyrimidine metabolism in Tropheryma whipplei str. Twist
Subsystem of KBase model GCF_000007485.1, a genome-scale metabolic model of Tropheryma whipplei str. Twist. It holds 24 reactions and 17 genes.
The model file names no subsystems; reactions are grouped by the subsystem or pathway that their identifiers have in BiGG, VMH, KEGG or MetaCyc, so a group may be only a fragment of its pathway.

- ATP + CMP + H+ ⇌ ADP + CDP in the cytosol. ATP:CMP phosphotransferase (EC 2.7.4.14, 2.7.4.25), encoded by TWT_RS00275.
- CDP + trdrd → H2O + dCDP + trdox in the cytosol. 2'-Deoxycytidine diphosphate:oxidized-thioredoxin 2'-oxidoreductase (EC 1.17.4.1), encoded by TWT_RS03845 or TWT_RS03850.
- ATP + dCDP ⇌ ADP + dCTP in the cytosol. ATP:dCDP phosphotransferase (EC 2.7.4.6), encoded by TWT_RS02710.
- ATP + H+ + dCMP ⇌ ADP + dCDP in the cytosol. ATP:dCMP phosphotransferase (EC 2.7.4.14, 2.7.4.25), encoded by TWT_RS00275.
- NADPH + H+ + trdox ⇌ NADP + trdrd in the cytosol. NADPH:oxidized-thioredoxin oxidoreductase (EC 1.6.4.5, 1.8.1.9), encoded by TWT_RS01305.
- UDP + trdrd → H2O + dUDP + trdox in the cytosol. 2'-Deoxyuridine 5'-diphosphate:oxidized-thioredoxin 2'-oxidoreductase (EC 1.17.4.1), encoded by TWT_RS03845 or TWT_RS03850.
- ATP + dUDP ⇌ ADP + dUTP in the cytosol. ATP:dUDP phosphotransferase (EC 2.7.4.6), encoded by TWT_RS02710.
- H2O + dUTP → PPi + 2 H+ + dUMP in the cytosol. dUTP nucleotidohydrolase (EC 3.6.1.19, 3.6.1.23), encoded by TWT_RS02785.
- 5-10-Methylenetetrahydrofolate + dUMP → dTMP + Dihydrofolate in the cytosol. 5,10-Methylenetetrahydrofolate:dUMP C-methyltransferase (EC 2.1.1.45), no gene assigned.
- ATP + H+ + dTMP ⇌ ADP + dTDP in the cytosol. ATP:dTMP phosphotransferase (EC 2.7.4.12, 2.7.4.13, 2.7.4.9), encoded by TWT_RS03915.
- ATP + dTDP ⇌ ADP + TTP in the cytosol. ATP:dTDP phosphotransferase (EC 2.7.4.6), encoded by TWT_RS02710.
- ATP + CDP ⇌ ADP + CTP in the cytosol. ATP:CDP phosphotransferase (EC 2.7.4.6), encoded by TWT_RS02710.
- ATP + NH3 + UTP ⇌ ADP + Phosphate + CTP + 2 H+ in the cytosol. UTP:ammonia ligase(ADP-forming) (EC 6.3.4.2), encoded by TWT_RS00565.
- PRPP + Orotate → PPi + H+ + Orotidylic acid in the cytosol. Orotidine-5'-phosphate:diphosphate phospho-alpha-D-ribosyl-transferase (EC 2.4.2.10), encoded by TWT_RS04165.
- H+ + Orotidylic acid → CO2 + UMP in the cytosol. orotidine-5'-phosphate carboxy-lyase (UMP-forming) (EC 4.1.1.23), encoded by TWT_RS02115.
- ATP + H+ + UMP → ADP + UDP in the cytosol. ATP:UMP phosphotransferase (EC 2.7.4.14, 2.7.4.22, 2.7.4.4), no gene assigned.
- H2O + S-Dihydroorotate ⇌ H+ + N-Carbamoyl-L-aspartate in the cytosol. (S)-Dihydroorotate amidohydrolase (EC 3.5.2.3), encoded by TWT_RS02130.
- ITP + Cytidine ⇌ CMP + H+ + IDP in the cytosol. ITP:cytidine 5'-phosphotransferase (EC 2.7.1.48), encoded by TWT_RS00275.
- H2O + 2 ATP + L-Glutamine + H2CO3 → 2 ADP + Phosphate + L-Glutamate + 2 H+ + Carbamoylphosphate in the cytosol. hydrogen-carbonate:L-glutamine amido-ligase (ADP-forming, carbamate-phosphorylating) (EC 6.3.5.5), encoded by TWT_RS02125 and TWT_RS02120.
- L-Aspartate + Carbamoylphosphate → Phosphate + H+ + N-Carbamoyl-L-aspartate in the cytosol. Carbamoyl-phosphate:L-aspartate carbamoyltransferase (EC 2.1.3.2), encoded by TWT_RS01170.
- Phosphate + Deoxyuridine ⇌ Uracil + deoxyribose-1-phosphate in the cytosol. deoxyuridine:orthophosphate 2-deoxy-D-ribosyltransferase (EC 2.4.2.1, 2.4.2.23, 2.4.2.3), encoded by TWT_RS00100.
- Uracil + ribose-5-phosphate → H2O + Pseudouridine 5'-phosphate in the cytosol. uracil hydro-lyase (adding D-ribose 5-phosphate;pseudouridine-5'-phosphate-forming) (EC 3.2.-.-, 4.2.1.70), encoded by TWT_RS02995 or TWT_RS02915.
- ATP + UDP ⇌ ADP + UTP in the cytosol. ATP:UDP phosphotransferase (EC 2.7.4.6), encoded by TWT_RS02710.
- H2O + ATP + L-Glutamine + UTP → ADP + Phosphate + L-Glutamate + CTP + 2 H+ in the cytosol. UTP:L-glutamine amido-ligase (ADP-forming) (EC 6.3.4.2), encoded by TWT_RS00565.

Genes: TWT_RS00275, TWT_RS02710, TWT_RS02115, TWT_RS04165, TWT_RS02130, TWT_RS02995, TWT_RS02915, TWT_RS00565, TWT_RS01170, TWT_RS02125, TWT_RS02120, TWT_RS03845, TWT_RS03850, TWT_RS00100, TWT_RS02785, TWT_RS03915, TWT_RS01305